Pathway: Biosynthesis of secondary metabolites - Dyella terrae (part 2 of 3)
KEGG pathway dta01110
Organism: Dyella terrae (Prokaryotes > Bacteria > other Gammaproteobacteria > Dyella)
The steps and any description are KEGG's general ones. This genome's genes are matched to them by orthology.

Ubiquinone biosynthesis, prokaryotes, chorismate (+ polyprenyl-PP) => ubiquinol (module M00117, partly present)
(5) 2-Polyprenyl-6-hydroxyphenol <=> 2-Polyprenyl-6-methoxyphenol. 2-Polyprenyl-6-hydroxyphenol + S-Adenosyl-L-methionine <=> 2-Polyprenyl-6-methoxyphenol + S-Adenosyl-L-homocysteine (R08769, EC 2.1.1.222). Catalysed by 2-polyprenyl-6-hydroxyphenyl methylase / 3-demethylubiquinone-9 3-methyltransferase: DYST_01693.
(6) 2-Polyprenyl-6-methoxyphenol <=> 2-Methoxy-6-all-trans-polyprenyl-1,4-benzoquinol. 2-Polyprenyl-6-methoxyphenol + Oxygen <=> 2-Methoxy-6-all-trans-polyprenyl-1,4-benzoquinol + H2O (R12658, EC 1.14.13.-). Catalysed by 2-octaprenyl-6-methoxyphenol hydroxylase: DYST_03915.
(7) 2-Methoxy-6-all-trans-polyprenyl-1,4-benzoquinol <=> 5-Methoxy-2-methyl-3-(all-trans-polyprenyl)benzene-1,4-diol. S-Adenosyl-L-methionine + 2-Methoxy-6-all-trans-polyprenyl-1,4-benzoquinol <=> S-Adenosyl-L-homocysteine + 5-Methoxy-2-methyl-3-(all-trans-polyprenyl)benzene-1,4-diol (R09737, EC 2.1.1.201). Catalysed by demethylmenaquinone methyltransferase / 2-methoxy-6-polyprenyl-1,4-benzoquinol methylase: DYST_02822.
(8) 5-Methoxy-2-methyl-3-(all-trans-polyprenyl)benzene-1,4-diol <=> 3-Demethylubiquinol. 5-Methoxy-2-methyl-3-(all-trans-polyprenyl)benzene-1,4-diol + Reduced acceptor + Oxygen <=> 3-Demethylubiquinol + Acceptor + H2O (R12067, EC 1.14.99.60). Catalysed by 3-demethoxyubiquinol 3-hydroxylase: DYST_03683.
(9) 3-Demethylubiquinol <=> Ubiquinol. S-Adenosyl-L-methionine + 3-Demethylubiquinol <=> S-Adenosyl-L-homocysteine + Ubiquinol (R12657, EC 2.1.1.64). Catalysed by 2-polyprenyl-6-hydroxyphenyl methylase / 3-demethylubiquinone-9 3-methyltransferase: DYST_01693.

Lysine biosynthesis, DAP aminotransferase pathway, aspartate => lysine (module M00527, partly present)
(1) L-Aspartate <=> 4-Phospho-L-aspartate. Reaction R00480 (DYST_04092), as in step 1 of module M00018.
(2) 4-Phospho-L-aspartate <=> L-Aspartate 4-semialdehyde. Reaction R02291 (DYST_01213), as in step 2 of module M00018.
(3) L-Aspartate 4-semialdehyde <=> (2S,4S)-4-Hydroxy-2,3,4,5-tetrahydrodipicolinate. L-Aspartate 4-semialdehyde + Pyruvate <=> (2S,4S)-4-Hydroxy-2,3,4,5-tetrahydrodipicolinate + H2O (R10147, EC 4.3.3.7). Catalysed by 4-hydroxy-tetrahydrodipicolinate synthase: DYST_04612.
(4) (2S,4S)-4-Hydroxy-2,3,4,5-tetrahydrodipicolinate <=> 2,3,4,5-Tetrahydrodipicolinate. 2,3,4,5-Tetrahydrodipicolinate + NAD+ + H2O <=> (2S,4S)-4-Hydroxy-2,3,4,5-tetrahydrodipicolinate + NADH + H+ (R04198, EC 1.17.1.8). Catalysed by 4-hydroxy-tetrahydrodipicolinate reductase: DYST_00102. Alternatively: 2,3,4,5-Tetrahydrodipicolinate + NADP+ + H2O <=> (2S,4S)-4-Hydroxy-2,3,4,5-tetrahydrodipicolinate + NADPH + H+ (R04199, EC 1.17.1.8). Catalysed by 4-hydroxy-tetrahydrodipicolinate reductase: DYST_00102.
(5) 2,3,4,5-Tetrahydrodipicolinate <=> LL-2,6-Diaminoheptanedioate. Reaction R07613. No gene is listed for this step.
(6) LL-2,6-Diaminoheptanedioate <=> meso-2,6-Diaminoheptanedioate (R02735, EC 5.1.1.7). Catalysed by diaminopimelate epimerase: DYST_03110.
(7) meso-2,6-Diaminoheptanedioate <=> L-Lysine. meso-2,6-Diaminoheptanedioate <=> L-Lysine + CO2 (R00451, EC 4.1.1.20). Catalysed by diaminopimelate decarboxylase: DYST_03667; bifunctional diaminopimelate decarboxylase / aspartate kinase: DYST_04092.

Ornithine-ammonia cycle (module M00978, partly present)
(1) Ammonia <=> L-Glutamine. ATP + L-Glutamate + Ammonia <=> ADP + Orthophosphate + L-Glutamine (R00253, EC 6.3.1.2). Catalysed by glutamine synthetase: DYST_03025.
(2) L-Glutamine <=> Carbamoyl phosphate. 2 ATP + L-Glutamine + HCO3- + H2O <=> 2 ADP + Orthophosphate + L-Glutamate + Carbamoyl phosphate (R00575, EC 6.3.5.5). Catalysed by carbamoyl-phosphate synthase large subunit: DYST_00109; carbamoyl-phosphate synthase small subunit: DYST_00108.
(3) Carbamoyl phosphate <=> L-Citrulline. Reaction R01398. No gene is listed for this step.
(4) L-Citrulline <=> N-(L-Arginino)succinate. ATP + L-Citrulline + L-Aspartate <=> AMP + Diphosphate + N-(L-Arginino)succinate (R01954, EC 6.3.4.5). Catalysed by argininosuccinate synthase: DYST_01679.
(5) N-(L-Arginino)succinate <=> L-Arginine. N-(L-Arginino)succinate <=> Fumarate + L-Arginine (R01086, EC 4.3.2.1). Catalysed by argininosuccinate lyase: DYST_01674.
(6) L-Arginine <=> CO2 + Ammonia. Reaction R13308. No gene is listed for this step.

Further reactions
trans,trans-Farnesyl diphosphate <=> Presqualene diphosphate. 2 trans,trans-Farnesyl diphosphate <=> Diphosphate + Presqualene diphosphate (R00702, EC 2.5.1.96). Catalysed by 4,4'-diapophytoene synthase: DYST_00504.
3-Oxo-OPC8-CoA <=> OPC6-CoA. OPC6-CoA + Acetyl-CoA <=> CoA + 3-Oxo-OPC8-CoA (R07891, EC 2.3.1.16). Catalysed by acetyl-CoA acyltransferase: DYST_00438.
3-Oxo-OPC6-CoA <=> OPC4-CoA. OPC4-CoA + Acetyl-CoA <=> CoA + 3-Oxo-OPC6-CoA (R07895, EC 2.3.1.16). Catalysed by acetyl-CoA acyltransferase: DYST_00438.
3-Oxo-OPC4-CoA <=> (+)-7-Isojasmonic acid CoA. (+)-7-Isojasmonic acid CoA + Acetyl-CoA <=> CoA + 3-Oxo-OPC4-CoA (R07899, EC 2.3.1.16). Catalysed by acetyl-CoA acyltransferase: DYST_00438.
Geranylgeranyl diphosphate <=> Prephytoene diphosphate. 2 Geranylgeranyl diphosphate <=> Diphosphate + Prephytoene diphosphate (R02065, EC 2.5.1.32). Catalysed by 15-cis-phytoene synthase: DYST_01691.
Prephytoene diphosphate <=> 15-cis-Phytoene. Prephytoene diphosphate <=> Diphosphate + 15-cis-Phytoene (R04218, EC 2.5.1.32). Catalysed by 15-cis-phytoene synthase: DYST_01691.
Acetyl-CoA <=> Acetoacetyl-CoA. 2 Acetyl-CoA <=> CoA + Acetoacetyl-CoA (R00238, EC 2.3.1.16, 2.3.1.9). Catalysed by acetyl-CoA C-acetyltransferase: DYST_00464, DYST_01089, DYST_01616, DYST_02999; acetyl-CoA acyltransferase: DYST_00438.
1,4-Dihydroxy-2-naphthoyl-CoA <=> 1,4-Dihydroxy-2-naphthoate. 1,4-Dihydroxy-2-naphthoyl-CoA + H2O <=> 1,4-Dihydroxy-2-naphthoate + CoA (R07262, EC 3.1.2.28). Catalysed by 1,4-dihydroxy-2-naphthoyl-CoA hydrolase: DYST_02512.
2-Phosphoglycolate <=> Glycolate. 2-Phosphoglycolate + H2O <=> Glycolate + Orthophosphate (R01334, EC 3.1.3.18). Catalysed by phosphoglycolate phosphatase: DYST_02152.
Glycolate + Oxygen <=> Glyoxylate + Hydrogen peroxide (R00475, EC 1.1.3.15). Catalysed by glycolate dehydrogenase iron-sulfur subunit: DYST_03684.
Hydrogen peroxide <=> Oxygen. 2 Hydrogen peroxide <=> Oxygen + 2 H2O (R00009, EC 1.11.1.6). Catalysed by catalase: DYST_01140.
Glycine <=> L-Serine. 5,10-Methylenetetrahydrofolate + Glycine + H2O <=> Tetrahydrofolate + L-Serine (R00945, EC 2.1.2.1). Catalysed by glycine hydroxymethyltransferase: DYST_04219.
Hydroxypyruvate <=> D-Glycerate. D-Glycerate + NAD+ <=> Hydroxypyruvate + NADH + H+ (R01388, EC 1.1.1.81). Catalysed by glyoxylate/hydroxypyruvate/2-ketogluconate reductase: DYST_01214.
Hydroxypyruvate <=> D-Glycerate. D-Glycerate + NADP+ <=> Hydroxypyruvate + NADPH + H+ (R01392, EC 1.1.1.79, 1.1.1.81). Catalysed by glyoxylate/hydroxypyruvate/2-ketogluconate reductase: DYST_01214.
D-Glycerate <=> 3-Phospho-D-glycerate. ATP + D-Glycerate <=> ADP + 3-Phospho-D-glycerate (R01514, EC 2.7.1.31). Catalysed by D-glycerate 3-kinase: DYST_04277.
Glycine <=> Ammonia. Glycine + Tetrahydrofolate + NAD+ <=> 5,10-Methylenetetrahydrofolate + Ammonia + CO2 + NADH + H+ (R01221, EC 1.4.1.27). Catalysed by glycine cleavage system P protein (glycine dehydrogenase): DYST_01290; dihydrolipoyl dehydrogenase: DYST_00022, DYST_03635; glycine cleavage system T protein (aminomethyltransferase): DYST_02108; glycine cleavage system H protein: DYST_02107.
Demethylmenaquinol <=> Menaquinol. Demethylmenaquinol + S-Adenosyl-L-methionine <=> Menaquinol + S-Adenosyl-L-homocysteine (R09736, EC 2.1.1.163). Catalysed by demethylmenaquinone methyltransferase / 2-methoxy-6-polyprenyl-1,4-benzoquinol methylase: DYST_02822.
D-Fructose 6-phosphate <=> D-Mannose 6-phosphate. D-Mannose 6-phosphate <=> D-Fructose 6-phosphate (R00772, EC 5.3.1.8). Catalysed by mannose-1-phosphate guanylyltransferase / mannose-6-phosphate isomerase: DYST_02142.
D-Mannose 6-phosphate <=> D-Mannose 1-phosphate (R01818, EC 5.4.2.8). Catalysed by phosphomannomutase / phosphoglucomutase: DYST_02121, DYST_02974.
D-Mannose 1-phosphate <=> GDP-mannose. GTP + D-Mannose 1-phosphate <=> Diphosphate + GDP-mannose (R00885, EC 2.7.7.13). Catalysed by mannose-1-phosphate guanylyltransferase / mannose-6-phosphate isomerase: DYST_02142.
Anthraniloyl-CoA <=> 2-Methylquinolin-4-ol. Anthraniloyl-CoA + 2 Malonyl-CoA <=> 2-Methylquinolin-4-ol + 3 CO2 + 3 CoA (R12049, EC 2.3.1.-). Catalysed by acyl carrier protein: DYST_03259, DYST_04505, DYST_04897.
Indoleglycerol phosphate <=> Indole. Indoleglycerol phosphate <=> Indole + D-Glyceraldehyde 3-phosphate (R02340, EC 4.2.1.20). Catalysed by tryptophan synthase alpha chain: DYST_01205; tryptophan synthase beta chain: DYST_01206.
L-Methionine <=> S-Adenosyl-L-methionine. Orthophosphate + Diphosphate + S-Adenosyl-L-methionine <=> ATP + L-Methionine + H2O (R00177, EC 2.5.1.6). Catalysed by S-adenosylmethionine synthetase: DYST_03850.
Starch <=> Maltodextrin. Starch + n H2O <=> (n+1) Maltodextrin (R11261, EC 3.2.1.68). Catalysed by isoamylase: DYST_01421.
L-Tryptophan <=> 7-Chloro-L-tryptophan. L-Tryptophan + FADH2 + Cl- + Oxygen + H+ <=> 7-Chloro-L-tryptophan + FAD + 2 H2O (R09570, EC 1.14.19.9). Catalysed by tryptophan 7-halogenase: DYST_03403.
Prephenate <=> L-Arogenate. Oxaloacetate + L-Arogenate <=> L-Aspartate + Prephenate (R01731, EC 2.6.1.57). Catalysed by aromatic-amino-acid transaminase: DYST_03306.
L-Arogenate <=> L-Phenylalanine. L-Arogenate <=> L-Phenylalanine + H2O + CO2 (R00691, EC 4.2.1.51). Catalysed by chorismate mutase / prephenate dehydratase: DYST_00421.
O-Acetyl-L-serine + Hydrogen sulfide <=> L-Cysteine. O-Acetyl-L-serine + Hydrogen sulfide <=> L-Cysteine + Acetate (R00897, EC 2.5.1.47). Catalysed by cysteine synthase: DYST_00034, DYST_01044.
Presqualene diphosphate <=> 4,4'-Diapophytoene. Presqualene diphosphate <=> 4,4'-Diapophytoene + Diphosphate (R09793, EC 2.5.1.96). Catalysed by 4,4'-diapophytoene synthase: DYST_00504.
L-Glutamate + L-Cysteine => gamma-L-Glutamyl-L-cysteine. ATP + L-Glutamate + L-Cysteine <=> ADP + Orthophosphate + gamma-L-Glutamyl-L-cysteine (R00894, EC 6.3.2.2). Catalysed by glutamate---cysteine ligase: DYST_03522.
L-Histidine => Hercynine. L-Histidine + 3 S-Adenosyl-L-methionine + H+ <=> Hercynine + 3 S-Adenosyl-L-homocysteine (R01169, EC 2.1.1.44). Catalysed by L-histidine Nalpha-methyltransferase: DYST_04784.
trans,trans-Farnesyl diphosphate <=> di-trans,poly-cis-Undecaprenyl diphosphate. trans,trans-Farnesyl diphosphate + 8 Isopentenyl diphosphate <=> di-trans,poly-cis-Undecaprenyl diphosphate + 8 Diphosphate (R06447, EC 2.5.1.31). Catalysed by undecaprenyl diphosphate synthase: DYST_04485.
trans,trans-Farnesyl diphosphate <=> all-trans-Octaprenyl diphosphate. trans,trans-Farnesyl diphosphate + 5 Isopentenyl diphosphate <=> all-trans-Octaprenyl diphosphate + 5 Diphosphate (R09248, EC 2.5.1.90). Catalysed by octaprenyl-diphosphate synthase: DYST_03919.
Acyl-carrier protein + Malonyl-CoA <=> Malonyl-[acyl-carrier protein]. Malonyl-CoA + Acyl-carrier protein <=> CoA + Malonyl-[acyl-carrier protein] (R01626, EC 2.3.1.39). Catalysed by [acyl-carrier-protein] S-malonyltransferase: DYST_04895.
Acetyl-CoA <=> Malonyl-CoA. ATP + Acetyl-CoA + HCO3- <=> ADP + Orthophosphate + Malonyl-CoA (R00742, EC 6.4.1.2). Catalysed by acetyl-CoA carboxylase, biotin carboxylase subunit: DYST_02477; acetyl-CoA carboxylase carboxyl transferase subunit alpha: DYST_04471; acetyl-CoA carboxylase carboxyl transferase subunit beta: DYST_01204; acetyl-CoA carboxylase biotin carboxyl carrier protein: DYST_02476.
Acetaldehyde <=> Acetate. Acetaldehyde + NAD+ + H2O <=> Acetate + NADH + H+ (R00710, EC 1.2.1.3). Catalysed by aldehyde dehydrogenase (NAD+): DYST_00669, DYST_01095.
Acetate <=> Acetyl-CoA. ATP + Acetate + CoA <=> AMP + Diphosphate + Acetyl-CoA (R00235, EC 6.2.1.1). Catalysed by acetyl-CoA synthetase: DYST_03077.
Propanoyl-CoA + Acetyl-CoA <=> 2-Methylacetoacetyl-CoA. Propanoyl-CoA + Acetyl-CoA <=> CoA + 2-Methylacetoacetyl-CoA (R00927, EC 2.3.1.16). Catalysed by acetyl-CoA acyltransferase: DYST_00438.
cis-beta-D-Glucosyl-2-hydroxycinnamate <=> cis-2-Hydroxycinnamate. cis-beta-D-Glucosyl-2-hydroxycinnamate + H2O <=> cis-2-Hydroxycinnamate + D-Glucose (R04998, EC 3.2.1.21). Catalysed by beta-glucosidase: DYST_00356, DYST_03369, DYST_03401; beta-glucosidase: DYST_02877.
Malonyl-CoA <=> Dodecanoyl-[acyl-carrier protein]. Malonyl-CoA + Acetyl-CoA <=> Dodecanoyl-[acyl-carrier protein] (R11671). Catalysed by 3-oxoacyl-[acyl-carrier protein] reductase: DYST_01086, DYST_01719, DYST_02978, DYST_03267, DYST_04121, DYST_04896; [acyl-carrier-protein] S-malonyltransferase: DYST_04895.
L-Aspartate <=> Oxaloacetate. L-Aspartate + 2-Oxoglutarate <=> Oxaloacetate + L-Glutamate (R00355, EC 2.6.1.1). Catalysed by aspartate aminotransferase: DYST_01341.
Pyruvate <=> Phosphoenolpyruvate. ATP + Pyruvate + H2O <=> AMP + Phosphoenolpyruvate + Orthophosphate (R00199, EC 2.7.9.2). Catalysed by pyruvate, water dikinase: DYST_00888.
Pyruvate <=> Phosphoenolpyruvate. ATP + Pyruvate <=> ADP + Phosphoenolpyruvate (R00200, EC 2.7.1.40). Catalysed by pyruvate kinase: DYST_02158.
Pyruvate <=> Acetyl-CoA. Pyruvate + CoA + NAD+ <=> Acetyl-CoA + CO2 + NADH + H+ (R00209, EC 1.2.1.104). Catalysed by pyruvate dehydrogenase E1 component: DYST_03608; dihydrolipoyl dehydrogenase: DYST_00022, DYST_03635; pyruvate dehydrogenase E2 component (dihydrolipoyllysine-residue acetyltransferase): DYST_03634.
Oxaloacetate <=> Phosphoenolpyruvate. GTP + Oxaloacetate <=> GDP + Phosphoenolpyruvate + CO2 (R00431, EC 4.1.1.32). Catalysed by phosphoenolpyruvate carboxykinase (GTP): DYST_02091.
Oxaloacetate <=> Phosphoenolpyruvate. ITP + Oxaloacetate <=> IDP + Phosphoenolpyruvate + CO2 (R00726, EC 4.1.1.32). Catalysed by phosphoenolpyruvate carboxykinase (GTP): DYST_02091.
Sinapyl alcohol <=> Syringyl lignin (R03919, EC 1.11.1.21). Catalysed by catalase-peroxidase: DYST_01554.
L-Tyrosine <=> 3-(4-Hydroxyphenyl)pyruvate. L-Tyrosine + 2-Oxoglutarate <=> 3-(4-Hydroxyphenyl)pyruvate + L-Glutamate (R00734, EC 2.6.1.1, 2.6.1.57, 2.6.1.9). Catalysed by aspartate aminotransferase: DYST_01341; histidinol-phosphate aminotransferase: DYST_01064; aromatic-amino-acid transaminase: DYST_03306.
Coniferyl alcohol <=> Guaiacyl lignin (R02596, EC 1.11.1.21). Catalysed by catalase-peroxidase: DYST_01554.
4-Coumaryl alcohol <=> p-Hydroxyphenyl lignin (R04007, EC 1.11.1.21). Catalysed by catalase-peroxidase: DYST_01554.
Dimethylallyl diphosphate <=> tRNA containing 6-isopentenyladenosine. Dimethylallyl diphosphate + tRNA adenine <=> Diphosphate + tRNA containing 6-isopentenyladenosine (R01122, EC 2.5.1.75). Catalysed by tRNA dimethylallyltransferase: DYST_01312.
Dimethylallyl diphosphate <=> 1-Hydroxy-2-methyl-2-butenyl 4-diphosphate. Dimethylallyl diphosphate + 2 Oxidized ferredoxin + H2O <=> 1-Hydroxy-2-methyl-2-butenyl 4-diphosphate + 2 Reduced ferredoxin + 2 H+ (R08210, EC 1.17.7.4). Catalysed by 4-hydroxy-3-methylbut-2-en-1-yl diphosphate reductase: DYST_00496, DYST_04647.
Menaquinone <=> Menaquinol. Menaquinone + H+ + NADH <=> Menaquinol + NAD+ (R02964, EC 1.6.5.2). Catalysed by NAD(P)H dehydrogenase (quinone): DYST_04381.
Phylloquinol <=> Phylloquinone. Phylloquinone + NADH + H+ <=> Phylloquinol + NAD+ (R03816, EC 1.6.5.2). Catalysed by NAD(P)H dehydrogenase (quinone): DYST_04381.
L-Valine <=> 3-Methyl-2-oxobutanoic acid. L-Valine + Pyruvate <=> 3-Methyl-2-oxobutanoic acid + L-Alanine (R01215, EC 2.6.1.66). Catalysed by alanine-synthesizing transaminase: DYST_03582.
L-Valine <=> 3-Methyl-2-oxobutanoic acid. L-Valine + H2O + NAD+ <=> 3-Methyl-2-oxobutanoic acid + Ammonia + NADH + H+ (R01434, EC 1.4.1.9). Catalysed by leucine dehydrogenase: DYST_01610.
L-Isoleucine <=> (S)-3-Methyl-2-oxopentanoic acid. L-Isoleucine + NAD+ + H2O <=> (S)-3-Methyl-2-oxopentanoic acid + Ammonia + NADH + H+ (R02196, EC 1.4.1.9). Catalysed by leucine dehydrogenase: DYST_01610.
2-Oxoglutarate <=> Succinyl-CoA. 2-Oxoglutarate + CoA + NAD+ <=> Succinyl-CoA + CO2 + NADH + H+ (R08549, EC 1.2.1.105). Catalysed by 2-oxoglutarate dehydrogenase E1 component: DYST_00024; dihydrolipoyl dehydrogenase: DYST_00022, DYST_03635; 2-oxoglutarate dehydrogenase E2 component (dihydrolipoamide succinyltransferase): DYST_00023.
L-Glutamate <=> 2-Oxoglutarate. 2 L-Glutamate + NADP+ <=> L-Glutamine + 2-Oxoglutarate + NADPH + H+ (R00114, EC 1.4.1.13). Catalysed by glutamate synthase (NADPH) large chain: DYST_02547; glutamate synthase (NADPH) small chain: DYST_02546.
L-Glutamate <=> L-Glutamyl 5-phosphate. ATP + L-Glutamate <=> ADP + L-Glutamyl 5-phosphate (R00239, EC 2.7.2.11). Catalysed by glutamate 5-kinase: DYST_01672.
L-Glutamate <=> N-Acetyl-L-glutamate. Acetyl-CoA + L-Glutamate <=> CoA + N-Acetyl-L-glutamate (R00259, EC 2.3.1.1). Catalysed by bifunctional N-acetylglutamate synthase/kinase: DYST_01676.
N-Acetyl-L-glutamate <=> N-Acetyl-L-glutamate 5-phosphate. ATP + N-Acetyl-L-glutamate <=> ADP + N-Acetyl-L-glutamate 5-phosphate (R02649, EC 2.7.2.8). Catalysed by bifunctional N-acetylglutamate synthase/kinase: DYST_01676.
Uroporphyrinogen I <=> Coproporphyrinogen I. Uroporphyrinogen I <=> Coproporphyrinogen I + 4 CO2 (R04972, EC 4.1.1.37). Catalysed by uroporphyrinogen decarboxylase: DYST_04270.
Heme <=> Heme O. Heme + H2O + trans,trans-Farnesyl diphosphate <=> Heme O + Diphosphate (R07411, EC 2.5.1.141). Catalysed by heme o synthase: DYST_03468.
Heme O <=> Heme A. Heme O + H2O + 2 Acceptor <=> Heme A + 2 Reduced acceptor (R07412, EC 1.17.99.9). Catalysed by heme a synthase: DYST_03467.
3-Phospho-D-glycerate <=> 3-Phospho-D-glyceroyl phosphate. ATP + 3-Phospho-D-glycerate <=> ADP + 3-Phospho-D-glyceroyl phosphate (R01512, EC 2.7.2.3). Catalysed by phosphoglycerate kinase: DYST_02151.
3-Phospho-D-glycerate <=> 3-Phosphonooxypyruvate. 3-Phospho-D-glycerate + NAD+ <=> 3-Phosphonooxypyruvate + NADH + H+ (R01513, EC 1.1.1.95). Catalysed by D-3-phosphoglycerate dehydrogenase / 2-oxoglutarate reductase: DYST_01923.
L-Serine <=> Pyruvate. L-Serine <=> Pyruvate + Ammonia (R00220, EC 4.3.1.17, 4.3.1.19). Catalysed by L-serine dehydratase: DYST_02069; threonine dehydratase: DYST_02899, DYST_02940.
O-Phospho-L-serine <=> 3-Phosphonooxypyruvate. O-Phospho-L-serine + 2-Oxoglutarate <=> 3-Phosphonooxypyruvate + L-Glutamate (R04173, EC 2.6.1.52). Catalysed by phosphoserine aminotransferase: DYST_00420.
L-Serine <=> L-Cysteine. L-Serine + Hydrogen sulfide <=> L-Cysteine + H2O (R00891, EC 4.2.1.22). Catalysed by cystathionine beta-synthase: DYST_02144.
L-Serine <=> L-Cystathionine. L-Serine + L-Homocysteine <=> L-Cystathionine + H2O (R01290, EC 4.2.1.22). Catalysed by cystathionine beta-synthase: DYST_02144.
L-Cystathionine <=> L-Cysteine. L-Cystathionine + H2O <=> L-Cysteine + Ammonia + 2-Oxobutanoate (R01001, EC 4.4.1.1). Catalysed by cystathionine gamma-lyase: DYST_02137.
L-Homocysteine <=> L-Methionine. 5-Methyltetrahydrofolate + L-Homocysteine <=> Tetrahydrofolate + L-Methionine (R00946, EC 2.1.1.13). Catalysed by 5-methyltetrahydrofolate--homocysteine methyltransferase: DYST_01478, DYST_01479.
2-(2'-Methylthio)ethylmalic acid <=> 3-(2'-Methylthio)ethylmalic acid (R08620, EC 4.2.1.170). Catalysed by 3-isopropylmalate/(R)-2-methylmalate dehydratase large subunit: DYST_02892.
2-Oxo-5-methylthiopentanoic acid <=> Homomethionine. 2-Oxo-5-methylthiopentanoic acid + L-Amino acid <=> Homomethionine + 2-Oxo acid (R08622, EC 2.6.1.-). Catalysed by branched-chain amino acid aminotransferase: DYST_02890, DYST_03827.
L-Homocysteine <=> L-Methionine. 5-Methyltetrahydropteroyltri-L-glutamate + L-Homocysteine <=> Tetrahydropteroyltri-L-glutamate + L-Methionine (R04405, EC 2.1.1.14). Catalysed by 5-methyltetrahydropteroyltriglutamate--homocysteine methyltransferase: DYST_02289.
2-Phospho-D-glycerate <=> Phosphoenolpyruvate. 2-Phospho-D-glycerate <=> Phosphoenolpyruvate + H2O (R00658, EC 4.2.1.11). Catalysed by enolase 1/2/3: DYST_01031.
2-Phospho-D-glycerate <=> 3-Phospho-D-glycerate (R01518, EC 5.4.2.11). Catalysed by 2,3-bisphosphoglycerate-dependent phosphoglycerate mutase: DYST_03275.
Ammonia <=> L-Glutamine. L-Glutamine + H2O <=> L-Glutamate + Ammonia (R00256, EC 3.5.1.2, 6.3.5.5). Catalysed by glutaminase: DYST_01396; carbamoyl-phosphate synthase large subunit: DYST_00109; carbamoyl-phosphate synthase small subunit: DYST_00108.
L-Proline <=> (S)-1-Pyrroline-5-carboxylate. L-Proline + NAD+ <=> (S)-1-Pyrroline-5-carboxylate + NADH + H+ (R01248, EC 1.5.1.2). Catalysed by pyrroline-5-carboxylate reductase: DYST_02049.
L-Proline <=> (S)-1-Pyrroline-5-carboxylate. L-Proline + NADP+ <=> (S)-1-Pyrroline-5-carboxylate + NADPH + H+ (R01251, EC 1.5.1.2). Catalysed by pyrroline-5-carboxylate reductase: DYST_02049.
L-Proline <=> (S)-1-Pyrroline-5-carboxylate. L-Proline + Quinone <=> (S)-1-Pyrroline-5-carboxylate + Hydroquinone (R01253, EC 1.5.5.2). Catalysed by RHH-type transcriptional regulator, proline utilization regulon repressor / proline dehydrogenase / delta 1-pyrroline-5-carboxylate dehydrogenase: DYST_03458.
ATP + Glycerol <=> ADP + sn-Glycerol 3-phosphate (R00847, EC 2.7.1.30). Catalysed by glycerol kinase: DYST_02394.
Links D-Glyceraldehyde and D-Glycerate. D-Glyceraldehyde + NAD+ + H2O <=> D-Glycerate + NADH + H+ (R01752, EC 1.2.1.3). Catalysed by aldehyde dehydrogenase (NAD+): DYST_00669, DYST_01095.
Links Triacylglycerol and 1,2-Diacyl-sn-glycerol. Triacylglycerol + H2O <=> 1,2-Diacyl-sn-glycerol + Fatty acid (R02250, EC 3.1.1.3). Catalysed by triacylglycerol lipase: DYST_00265.
CDP-diacylglycerol <=> Phosphatidylserine. CDP-diacylglycerol + L-Serine <=> CMP + Phosphatidylserine (R01800, EC 2.7.8.8). Catalysed by CDP-diacylglycerol---serine O-phosphatidyltransferase: DYST_04266.
Phosphatidylserine <=> Phosphatidylethanolamine. Phosphatidylserine <=> Phosphatidylethanolamine + CO2 (R02055, EC 4.1.1.65). Catalysed by phosphatidylserine decarboxylase: DYST_01218.
Phosphatidate <=> CDP-diacylglycerol. CTP + Phosphatidate <=> Diphosphate + CDP-diacylglycerol (R01799, EC 2.7.7.41). Catalysed by phosphatidate cytidylyltransferase: DYST_04484.
Phosphatidylcholine <=> 1,2-Diacyl-sn-glycerol. Phosphatidylcholine + H2O <=> 1,2-Diacyl-sn-glycerol + Choline phosphate (R01312, EC 3.1.4.3). Catalysed by phospholipase C: DYST_01780, DYST_03042, DYST_04728.
1,2-Diacyl-sn-glycerol <=> Phosphatidate. ATP + 1,2-Diacyl-sn-glycerol <=> ADP + Phosphatidate (R02240, EC 2.7.1.107). Catalysed by diacylglycerol kinase (ATP): DYST_02007.
Phosphatidylcholine <=> (9Z,12Z,15Z)-Octadecatrienoic acid. Phosphatidylcholine + H2O <=> 1-Acyl-sn-glycero-3-phosphocholine + (9Z,12Z,15Z)-Octadecatrienoic acid (R07859, EC 3.1.1.4). Catalysed by phospholipase A1/A2: DYST_04559.
Phosphatidylcholine <=> (9Z,12Z,15Z)-Octadecatrienoic acid. Phosphatidylcholine + H2O <=> 2-Acyl-sn-glycero-3-phosphocholine + (9Z,12Z,15Z)-Octadecatrienoic acid (R07860, EC 3.1.1.32). Catalysed by phospholipase A1/A2: DYST_04559.
Phosphatidylethanolamine <=> 1,2-Diacyl-sn-glycerol. Phosphatidylethanolamine + H2O <=> 1,2-Diacyl-sn-glycerol + Ethanolamine phosphate (R02052, EC 3.1.4.3). Catalysed by phospholipase C: DYST_01780, DYST_03042, DYST_04728.
ADP <=> ATP. ATP + NDP <=> ADP + Nucleoside triphosphate (R00331, EC 2.7.4.6). Catalysed by nucleoside-diphosphate kinase: DYST_00441.
L-Glutamate 5-semialdehyde <=> L-Glutamyl 5-phosphate. L-Glutamate 5-semialdehyde + Orthophosphate + NADP+ <=> L-Glutamyl 5-phosphate + NADPH + H+ (R03313, EC 1.2.1.41). Catalysed by glutamate-5-semialdehyde dehydrogenase: DYST_01671.
N-Acetyl-L-glutamate 5-semialdehyde <=> N-Acetyl-L-glutamate 5-phosphate. N-Acetyl-L-glutamate 5-semialdehyde + Orthophosphate + NADP+ <=> N-Acetyl-L-glutamate 5-phosphate + NADPH + H+ (R03443, EC 1.2.1.38). Catalysed by N-acetyl-gamma-glutamyl-phosphate reductase: DYST_01675.
S-Adenosylmethioninamine + Putrescine <=> Spermidine. S-Adenosylmethioninamine + Putrescine <=> 5'-Methylthioadenosine + Spermidine (R01920, EC 2.5.1.16). Catalysed by spermidine synthase: DYST_02991, DYST_03957.
sn-Glycerol 3-phosphate <=> Glycerone phosphate. sn-Glycerol 3-phosphate + NAD+ <=> Glycerone phosphate + NADH + H+ (R00842, EC 1.1.1.94). Catalysed by glycerol-3-phosphate dehydrogenase (NAD(P)+): DYST_02798.
sn-Glycerol 3-phosphate <=> Glycerone phosphate. sn-Glycerol 3-phosphate + NADP+ <=> Glycerone phosphate + NADPH + H+ (R00844, EC 1.1.1.94). Catalysed by glycerol-3-phosphate dehydrogenase (NAD(P)+): DYST_02798.
